One subsystem of gapseq_com (YunliEricHsieh/IMIC), a genome-scale metabolic model of an organism or community that the file does not name: 7 reactions and 4 genes.
The model file names no subsystems; reactions are grouped by the subsystem or pathway that their identifiers have in BiGG, VMH, KEGG or MetaCyc, so a group may be only a fragment of its pathway.

1. L-2-aminoadipate-6-semialdehyde:NAD(P)+ 6-oxidoreductase
   PPi-c0 + alpha-Aminoadipoyl-C6-AMP-c0 => L-2-Aminoadipate-c0 + ATP-c0  (c 8)

2. L-2-aminoadipate:2-oxoglutarate aminotransferase
   2-Oxoglutarate-c0 + L-2-Aminoadipate-c0 => 2-Oxoadipate-c0 + L-Glutamate-c0  (c 8)
   Genes: HLX50_03305 or HLX50_10805

3. L-2-aminoadipate:2-oxoglutarate aminotransferase
   2-Oxoadipate-c0 + L-Glutamate-c0 => 2-Oxoglutarate-c0 + L-2-Aminoadipate-c0  (c 8)
   Genes: HLX50_21900

4. L-2-Aminoadipate-6-semialdehyde:NAD+ 6-oxidoreductase
   2 H+-c0 + NADH-c0 + L-2-Aminoadipate-c0 => NAD-c0 + H2O-c0 + 2-Aminoadipate 6-semialdehyde-c0  (c 8)

5. L-2-Aminoadipate-6-semialdehyde:NAD+ 6-oxidoreductase
   NAD-c0 + H2O-c0 + 2-Aminoadipate 6-semialdehyde-c0 => 2 H+-c0 + NADH-c0 + L-2-Aminoadipate-c0  (c 8)

6. L-2-Aminoadipate-6-semialdehyde:NADP+ 6-oxidoreductase
   2 H+-c0 + L-2-Aminoadipate-c0 + NADPH-c0 => NADP-c0 + H2O-c0 + 2-Aminoadipate 6-semialdehyde-c0  (c 8)
   Genes: HLX50_08110

7. L-2-Aminoadipate-6-semialdehyde:NADP+ 6-oxidoreductase
   NADP-c0 + H2O-c0 + 2-Aminoadipate 6-semialdehyde-c0 => 2 H+-c0 + L-2-Aminoadipate-c0 + NADPH-c0  (c 8)

Subsystem: L-lysine degradation V